# Metabolic pathways - Corynebacterium glutamicum AR1 (part 4 of 6)
KEGG pathway cgq01100
Organism: Corynebacterium glutamicum AR1 (Prokaryotes > Bacteria > Actinomycetota > Corynebacterium)
Genes are placed on KEGG's reference pathway by orthology. The organism may not use every step.
Only part of this genome's gene assignments is listed here.

[GABA (gamma-Aminobutyrate) shunt (module M00027, partly present)]
Step 3: Succinate semialdehyde <=> Succinate. Succinate semialdehyde + NAD+ + H2O <=> Succinate + NADH + H+ (R00713, EC 1.2.1.16). Catalysed by succinate-semialdehyde dehydrogenase / glutarate-semialdehyde dehydrogenase: CGLAR1_00530, CGLAR1_02835, gabD2 (CGLAR1_13020). Alternatively: Succinate semialdehyde + NADP+ + H2O <=> Succinate + NADPH + H+ (R00714, EC 1.2.1.16, 1.2.1.79). Catalysed by succinate-semialdehyde dehydrogenase / glutarate-semialdehyde dehydrogenase: CGLAR1_00530, CGLAR1_02835, gabD2.

[C1-unit interconversion, prokaryotes (module M00140, partly present)]
Step 1: Tetrahydrofolate <=> 5,10-Methylenetetrahydrofolate. 5,10-Methylenetetrahydrofolate + Glycine + H2O <=> Tetrahydrofolate + L-Serine (R00945, EC 2.1.2.1). Catalysed by glycine hydroxymethyltransferase: CGLAR1_05355.
Step 2: 5,10-Methylenetetrahydrofolate <=> 5,10-Methenyltetrahydrofolate. 5,10-Methylenetetrahydrofolate + NADP+ <=> 5,10-Methenyltetrahydrofolate + NADPH (R01220, EC 1.5.1.5). Catalysed by methylenetetrahydrofolate dehydrogenase (NADP+) / methenyltetrahydrofolate cyclohydrolase: CGLAR1_03690.
Step 3: 5,10-Methenyltetrahydrofolate <=> 10-Formyltetrahydrofolate. 5,10-Methenyltetrahydrofolate + H2O <=> 10-Formyltetrahydrofolate + H+ (R01655, EC 3.5.4.9). Catalysed by methylenetetrahydrofolate dehydrogenase (NADP+) / methenyltetrahydrofolate cyclohydrolase: CGLAR1_03690.
Step 4: 10-Formyltetrahydrofolate <=> Tetrahydrofolate. Reaction R00943.

[Biotin biosynthesis, pimeloyl-ACP/CoA => biotin (module M00123, partly present)]
Step 1: Pimeloyl-[acyl-carrier protein] <=> 8-Amino-7-oxononanoate. Reaction R10124.
Step 2: New starting compound: Pimeloyl-CoA <=> 8-Amino-7-oxononanoate. Reaction R03210.
Step 3: 8-Amino-7-oxononanoate <=> 7,8-Diaminononanoate. S-Adenosyl-L-methionine + 8-Amino-7-oxononanoate <=> S-Adenosyl-4-methylthio-2-oxobutanoate + 7,8-Diaminononanoate (R03231, EC 2.6.1.62). Catalysed by adenosylmethionine---8-amino-7-oxononanoate aminotransferase: CGLAR1_12415.
Step 4: 7,8-Diaminononanoate <=> Dethiobiotin. ATP + 7,8-Diaminononanoate + CO2 <=> ADP + Orthophosphate + Dethiobiotin (R03182, EC 6.3.3.3). Catalysed by dethiobiotin synthetase: CGLAR1_12420.
Step 5: Dethiobiotin <=> Biotin. Dethiobiotin + Sulfur donor + 2 S-Adenosyl-L-methionine + 2 e- + 2 H+ <=> Biotin + 2 L-Methionine + 2 5'-Deoxyadenosine (R01078, EC 2.8.1.6). Catalysed by biotin synthase: CGLAR1_00650.

[Assimilatory sulfate reduction, sulfate => H2S (module M00176, partly present)]
Step 1: Sulfate <=> Adenylyl sulfate. ATP + Sulfate <=> Diphosphate + Adenylyl sulfate (R00529, EC 2.7.7.4). Catalysed by sulfate adenylyltransferase subunit 1: CGLAR1_13475; sulfate adenylyltransferase subunit 2: CGLAR1_13480.
Step 2: Adenylyl sulfate <=> 3'-Phosphoadenylyl sulfate. Reaction R00509.
Step 3: 3'-Phosphoadenylyl sulfate <=> Sulfite. Thioredoxin + 3'-Phosphoadenylyl sulfate <=> Thioredoxin disulfide + Sulfite + Adenosine 3',5'-bisphosphate (R02021, EC 1.8.4.8). Catalysed by phosphoadenosine phosphosulfate reductase: CGLAR1_13485.
Step 4: Sulfite <=> Hydrogen sulfide. Hydrogen sulfide + 6 Oxidized ferredoxin + 3 H2O <=> Sulfite + 6 Reduced ferredoxin + 6 H+ (R00859, EC 1.8.7.1). Catalysed by sulfite reductase (ferredoxin): CGLAR1_13490.

[Isoleucine biosynthesis, pyruvate => 2-oxobutanoate (module M00535, partly present)]
Step 1: Pyruvate <=> (R)-2-Methylmalate. Reaction R07399.
Step 2: (R)-2-Methylmalate <=> 2-Methylmaleate. (R)-2-Methylmalate <=> 2-Methylmaleate + H2O (R03896, EC 4.2.1.35). Catalysed by 3-isopropylmalate/(R)-2-methylmalate dehydratase large subunit: CGLAR1_06945; 3-isopropylmalate/(R)-2-methylmalate dehydratase small subunit: CGLAR1_06950.
Step 3: 2-Methylmaleate <=> D-erythro-3-Methylmalate. 2-Methylmaleate + H2O <=> D-erythro-3-Methylmalate (R03898, EC 4.2.1.35). Catalysed by 3-isopropylmalate/(R)-2-methylmalate dehydratase large subunit: CGLAR1_06945; 3-isopropylmalate/(R)-2-methylmalate dehydratase small subunit: CGLAR1_06950.
Step 4: D-erythro-3-Methylmalate <=> 2-Oxobutanoate. 2-Oxobutanoate + CO2 + NADH + H+ <=> D-erythro-3-Methylmalate + NAD+ (R00994, EC 1.1.1.85). Catalysed by 3-isopropylmalate dehydrogenase: CGLAR1_06775.

[Betaine degradation, bacteria, betaine => pyruvate (module M00975, partly present)]
Step 1: Betaine <=> N,N-Dimethylglycine. Reaction R13016.
Step 2: N,N-Dimethylglycine <=> Sarcosine. Reaction R01564 or R01565 or R13028.
Step 3: Sarcosine <=> Glycine. Sarcosine + H2O + Oxygen <=> Glycine + Formaldehyde + Hydrogen peroxide (R00610, EC 1.5.3.1). Catalysed by sarcosine oxidase: CGLAR1_08275.
Step 4: Glycine <=> L-Serine. Reaction R00945 (CGLAR1_05355), as in step 1 of module M00140.
Step 5: L-Serine <=> Pyruvate. L-Serine <=> Pyruvate + Ammonia (R00220, EC 4.3.1.17, 4.3.1.19). Catalysed by L-serine dehydratase: CGLAR1_08590; threonine dehydratase: CGLAR1_09960.

[Methionine degradation (module M00035, partly present)]
Step 1: L-Methionine <=> S-Adenosyl-L-methionine. Orthophosphate + Diphosphate + S-Adenosyl-L-methionine <=> ATP + L-Methionine + H2O (R00177, EC 2.5.1.6). Catalysed by S-adenosylmethionine synthetase: CGLAR1_08385.
Step 2: S-Adenosyl-L-methionine <=> S-Adenosyl-L-homocysteine. Reaction R04858.
Step 3: S-Adenosyl-L-homocysteine <=> L-Homocysteine. S-Adenosyl-L-homocysteine + H2O <=> Adenosine + L-Homocysteine (R00192, EC 3.13.2.1). Catalysed by adenosylhomocysteinase: CGLAR1_04190.
Step 4: L-Serine + L-Homocysteine <=> L-Cystathionine. Reaction R01290.

[Acylglycerol degradation (module M00098, partly present)]
Step 1: Triacylglycerol <=> 1,2-Diacyl-sn-glycerol. Triacylglycerol + H2O <=> 1,2-Diacyl-sn-glycerol + Fatty acid (R02250, EC 3.1.1.3). Catalysed by triacylglycerol lipase: CGLAR1_00705, CGLAR1_00710, CGLAR1_07810.
Step 2: 1,2-Diacyl-sn-glycerol <=> 1-Acylglycerol. 1,2-Diacyl-sn-glycerol + H2O <=> 1-Acylglycerol + Fatty acid (R02687, EC 3.1.1.3). Catalysed by triacylglycerol lipase: CGLAR1_00705, CGLAR1_00710, CGLAR1_07810.
Step 3: 1-Acylglycerol <=> Glycerol. Reaction R01351.

[Dissimilatory nitrate reduction, nitrate => ammonia (module M00530, partly present)]
Step 1: Nitrate <=> Nitrite. Nitrite + Acceptor + H2O <=> Nitrate + Reduced acceptor (R00798, EC 1.7.99.-). Catalysed by nitrate reductase / nitrite oxidoreductase, alpha subunit: CGLAR1_06320; nitrate reductase / nitrite oxidoreductase, beta subunit: narY (CGLAR1_06315); nitrate reductase gamma subunit: CGLAR1_06305. Alternatively: Nitrate + Hydroquinone <=> Nitrite + Quinone + H2O (R09497, EC 1.7.5.1). Catalysed by nitrate reductase / nitrite oxidoreductase, alpha subunit: CGLAR1_06320; nitrate reductase / nitrite oxidoreductase, beta subunit: narY; nitrate reductase gamma subunit: CGLAR1_06305.
Step 2: Nitrite <=> Ammonia. Reaction R00787 or R05712.

[Glycogen degradation, glycogen => glucose-6P (module M00855, partly present)]
Step 1: Starch <=> D-Glucose 1-phosphate. Starch + Orthophosphate <=> Amylose + D-Glucose 1-phosphate (R02111, EC 2.4.1.1). Catalysed by glycogen phosphorylase: CGLAR1_06885; 4-alpha-glucanotransferase: CGLAR1_10835.
Step 2: D-Glucose 1-phosphate <=> D-Glucose 6-phosphate (R08639, EC 5.4.2.2). Catalysed by phosphoglucomutase: CGLAR1_12060.

[Guanine ribonucleotide degradation, GMP => Urate (module M00959, partly present)]
Step 1: GMP <=> Guanosine. GMP + H2O <=> Guanosine + Orthophosphate (R01227, EC 3.1.3.5). Catalysed by 5'-nucleotidase: CGLAR1_00125, CGLAR1_02020; 5'-nucleotidase: CGLAR1_10595.
Step 2: Guanosine <=> Guanine. Guanosine + Orthophosphate <=> Guanine + alpha-D-Ribose 1-phosphate (R02147, EC 2.4.2.1). Catalysed by purine-nucleoside/S-methyl-5'-thioadenosine phosphorylase / adenosine deaminase: CGLAR1_10070.
Step 3: Guanine <=> Xanthine. Reaction R01676.
Step 4: Xanthine <=> Urate. Reaction R02103 or R02107.

[Further reactions]
  3-Oxohexanoyl-CoA <=> Butanoyl-CoA + Acetyl-CoA. Acetyl-CoA + Butanoyl-CoA <=> CoA + 3-Oxohexanoyl-CoA (R01177, EC 2.3.1.9). Catalysed by acetyl-CoA C-acetyltransferase: CGLAR1_06190, CGLAR1_11305.
  Acetoacetyl-CoA <=> Acetyl-CoA. 2 Acetyl-CoA <=> CoA + Acetoacetyl-CoA (R00238, EC 2.3.1.9). Catalysed by acetyl-CoA C-acetyltransferase: CGLAR1_06190, CGLAR1_11305.
  Catechol <=> 2-Hydroxymuconate semialdehyde. Catechol + Oxygen <=> 2-Hydroxymuconate semialdehyde (R00816, EC 1.13.11.2). Catalysed by catechol 2,3-dioxygenase: CGLAR1_09700.
  4-Methylcatechol <=> 2-Hydroxy-5-methyl-cis,cis-muconic semialdehyde. 4-Methylcatechol + Oxygen <=> 2-Hydroxy-5-methyl-cis,cis-muconic semialdehyde (R05295, EC 1.13.11.2). Catalysed by catechol 2,3-dioxygenase: CGLAR1_09700.
  (2S)-Ethylmalonyl-CoA <=> (2R)-Ethylmalonyl-CoA (R09979, EC 5.1.99.1). Catalysed by methylmalonyl-CoA/ethylmalonyl-CoA epimerase: CGLAR1_06450.
  2-Oxoglutarate <=> L-Glutamate. L-Glutamate + NADP+ + H2O <=> 2-Oxoglutarate + Ammonia + NADPH + H+ (R00248, EC 1.4.1.13, 1.4.1.4). Catalysed by glutamate dehydrogenase (NADP+): CGLAR1_09660; glutamate synthase (NADPH) small chain: gltD (CGLAR1_01220).
  D-Erythrose 4-phosphate + Glycerone phosphate <=> Sedoheptulose 1,7-bisphosphate. Sedoheptulose 1,7-bisphosphate <=> Glycerone phosphate + D-Erythrose 4-phosphate (R01829, EC 4.1.2.13). Catalysed by fructose-bisphosphate aldolase, class II: CGLAR1_13285.
  S-Adenosylmethioninamine <=> 5'-Methylthioadenosine. S-Adenosylmethioninamine + Putrescine <=> 5'-Methylthioadenosine + Spermidine (R01920, EC 2.5.1.16). Catalysed by spermidine synthase: CGLAR1_12965.
  5'-Methylthioadenosine <=> 5-Methylthio-D-ribose. 5'-Methylthioadenosine + H2O <=> Adenine + 5-Methylthio-D-ribose (R01401, EC 3.2.2.9). Catalysed by adenosylhomocysteine nucleosidase: CGLAR1_13435.
  5'-Methylthioadenosine <=> S-Methyl-5-thio-D-ribose 1-phosphate. 5'-Methylthioadenosine + Orthophosphate <=> Adenine + S-Methyl-5-thio-D-ribose 1-phosphate (R01402, EC 2.4.2.28). Catalysed by purine-nucleoside/S-methyl-5'-thioadenosine phosphorylase / adenosine deaminase: CGLAR1_10070.
  Uroporphyrinogen III <=> Precorrin 2. 2 S-Adenosyl-L-methionine + Uroporphyrinogen III <=> 2 S-Adenosyl-L-homocysteine + Precorrin 2 (R03194, EC 2.1.1.107). Catalysed by uroporphyrinogen III methyltransferase / synthase: CGLAR1_02560.
  Sirohydrochlorin <=> Cobalt-sirohydrochlorin. Sirohydrochlorin + Cobalt ion <=> Cobalt-sirohydrochlorin + 2 H+ (R05807, EC 4.99.1.3). Catalysed by sirohydrochlorin cobaltochelatase: CGLAR1_13470.
  Cobalt-dihydro-precorrin 6 <=> Cobalt-precorrin 7. Cobalt-dihydro-precorrin 6 + S-Adenosyl-L-methionine <=> Cobalt-precorrin 7 + S-Adenosyl-L-homocysteine + CO2 (R07774, EC 2.1.1.196). Catalysed by precorrin-6B C5,15-methyltransferase / cobalt-precorrin-6B C5,C15-methyltransferase: CGLAR1_07820.
  Cobalt-precorrin 7 <=> Cobalt-precorrin 8. Cobalt-precorrin 7 + S-Adenosyl-L-methionine <=> Cobalt-precorrin 8 + S-Adenosyl-L-homocysteine (R07775, EC 2.1.1.289). Catalysed by precorrin-6B C5,15-methyltransferase / cobalt-precorrin-6B C5,C15-methyltransferase: CGLAR1_07820.
  Geranylgeranyl diphosphate <=> Prephytoene diphosphate. 2 Geranylgeranyl diphosphate <=> Diphosphate + Prephytoene diphosphate (R02065, EC 2.5.1.32). Catalysed by 15-cis-phytoene synthase: CGLAR1_11505.
  Prephytoene diphosphate <=> 15-cis-Phytoene. Prephytoene diphosphate <=> Diphosphate + 15-cis-Phytoene (R04218, EC 2.5.1.32). Catalysed by 15-cis-phytoene synthase: CGLAR1_11505.
  Dolichyl phosphate D-mannose + [Protein]-L-serine <=> (Man)1 (Ser/Thr)1. Dolichyl phosphate D-mannose + [Protein]-L-serine <=> Dolichyl phosphate + G13027 (R07620, EC 2.4.1.109). Catalysed by dolichyl-phosphate-mannose-protein mannosyltransferase: CGLAR1_04865.
  5-Aminopentanoate <=> 5-Oxopentanoate. 5-Aminopentanoate + 2-Oxoglutarate <=> 5-Oxopentanoate + L-Glutamate (R02274, EC 2.6.1.48). Catalysed by 4-aminobutyrate aminotransferase / (S)-3-amino-2-methylpropionate transaminase / 5-aminovalerate transaminase: CGLAR1_02830.
  5-Oxopentanoate <=> Glutarate. 5-Oxopentanoate + NAD+ + H2O <=> Glutarate + NADH + H+ (R02401, EC 1.2.1.20). Catalysed by succinate-semialdehyde dehydrogenase / glutarate-semialdehyde dehydrogenase: CGLAR1_00530, CGLAR1_02835, gabD2.
  Glutaryl-CoA <=> Crotonoyl-CoA. Glutaryl-CoA + Electron-transferring flavoprotein <=> Crotonoyl-CoA + Reduced electron-transferring flavoprotein + CO2 (R02488, EC 1.3.8.6). Catalysed by glutaryl-CoA dehydrogenase: CGLAR1_01745.
  Precorrin 3A <=> Precorrin 3B. Precorrin 3A + Oxygen + NADH + H+ <=> Precorrin 3B + NAD+ + H2O (R05217, EC 1.14.13.83). Catalysed by precorrin-3B synthase: CGLAR1_07815.
  Precorrin 6Y <=> Precorrin 8X. 2 S-Adenosyl-L-methionine + Precorrin 6Y <=> 2 S-Adenosyl-L-homocysteine + Precorrin 8X + CO2 (R05149, EC 2.1.1.132). Catalysed by precorrin-6B C5,15-methyltransferase / cobalt-precorrin-6B C5,C15-methyltransferase: CGLAR1_07820.
  D-Glycerate <=> 2-Phospho-D-glycerate. D-Glycerate + ATP <=> 2-Phospho-D-glycerate + ADP (R08572, EC 2.7.1.165). Catalysed by glycerate 2-kinase: CGLAR1_09665.
  2-Phosphoglycolate <=> Glycolate. 2-Phosphoglycolate + H2O <=> Glycolate + Orthophosphate (R01334, EC 3.1.3.18). Catalysed by phosphoglycolate phosphatase: CGLAR1_10530.
  Glycine <=> Ammonia. Glycine + Tetrahydrofolate + NAD+ <=> 5,10-Methylenetetrahydrofolate + Ammonia + CO2 + NADH + H+ (R01221, EC 1.4.1.27). Catalysed by dihydrolipoyl dehydrogenase: CGLAR1_02230.
  3-Ketoglutaryl-[acp] methyl ester <=> 3-Hydroxyglutaryl-[acp] methyl ester. 3-Ketoglutaryl-[acp] methyl ester + NADPH + H+ <=> 3-Hydroxyglutaryl-[acp] methyl ester + NADP+ (R10116, EC 1.1.1.100). Catalysed by 3-oxoacyl-[acyl-carrier protein] reductase: fabG.
  3-Ketopimeloyl-[acp] methyl ester <=> 3-Hydroxypimeloyl-[acp] methyl ester. 3-Ketopimeloyl-[acp] methyl ester + NADPH + H+ <=> 3-Hydroxypimeloyl-[acp] methyl ester + NADP+ (R10120, EC 1.1.1.100). Catalysed by 3-oxoacyl-[acyl-carrier protein] reductase: fabG.
  2-Methoxy-6-all-trans-polyprenyl-1,4-benzoquinol <=> 5-Methoxy-2-methyl-3-(all-trans-polyprenyl)benzene-1,4-diol. S-Adenosyl-L-methionine + 2-Methoxy-6-all-trans-polyprenyl-1,4-benzoquinol <=> S-Adenosyl-L-homocysteine + 5-Methoxy-2-methyl-3-(all-trans-polyprenyl)benzene-1,4-diol (R09737, EC 2.1.1.201). Catalysed by demethylmenaquinone methyltransferase / 2-methoxy-6-polyprenyl-1,4-benzoquinol methylase: CGLAR1_02765.
  UDP-glucose <=> UDP-glucuronate. UDP-glucose + H2O + 2 NAD+ <=> UDP-glucuronate + 2 NADH + 2 H+ (R00286, EC 1.1.1.22). Catalysed by UDPglucose 6-dehydrogenase: CGLAR1_13685.
  D-Xylulose <=> D-Xylulose 5-phosphate. ATP + D-Xylulose <=> ADP + D-Xylulose 5-phosphate (R01639, EC 2.7.1.17). Catalysed by xylulokinase: CGLAR1_00865.
  trans-Cinnamate <=> cis-3-(3-Carboxyethenyl)-3,5-cyclohexadiene-1,2-diol. trans-Cinnamate + Oxygen + NADH + H+ <=> cis-3-(3-Carboxyethenyl)-3,5-cyclohexadiene-1,2-diol + NAD+ (R06783, EC 1.14.12.19). Catalysed by 3-phenylpropionate/trans-cinnamate dioxygenase ferredoxin reductase component: CGLAR1_03220, CGLAR1_13000.
  Phenylacetic acid <=> Phenylacetyl-CoA. ATP + Phenylacetic acid + CoA <=> AMP + Diphosphate + Phenylacetyl-CoA (R02539, EC 6.2.1.30). Catalysed by phenylacetate-CoA ligase: CGLAR1_03135.
  Phenylacetyl-CoA <=> 2-(1,2-Epoxy-1,2-dihydrophenyl)acetyl-CoA. Phenylacetyl-CoA + Oxygen + NADPH + H+ <=> 2-(1,2-Epoxy-1,2-dihydrophenyl)acetyl-CoA + H2O + NADP+ (R09838, EC 1.14.13.149). Catalysed by ring-1,2-phenylacetyl-CoA epoxidase subunit PaaA: CGLAR1_03150; ring-1,2-phenylacetyl-CoA epoxidase subunit PaaB: CGLAR1_03155; ring-1,2-phenylacetyl-CoA epoxidase subunit PaaC: CGLAR1_03160; ring-1,2-phenylacetyl-CoA epoxidase subunit PaaD: CGLAR1_03165.
  2-Oxepin-2(3H)-ylideneacetyl-CoA <=> 3-Oxo-5,6-dehydrosuberyl-CoA semialdehyde. 2-Oxepin-2(3H)-ylideneacetyl-CoA + H2O <=> 3-Oxo-5,6-dehydrosuberyl-CoA semialdehyde (R09836, EC 3.3.2.12). Catalysed by oxepin-CoA hydrolase / 3-oxo-5,6-dehydrosuberyl-CoA semialdehyde dehydrogenase: CGLAR1_03200.
  3-Oxo-5,6-dehydrosuberyl-CoA semialdehyde <=> 3-Oxo-5,6-dehydrosuberyl-CoA. 3-Oxo-5,6-dehydrosuberyl-CoA semialdehyde + NADP+ + H2O <=> 3-Oxo-5,6-dehydrosuberyl-CoA + NADPH + H+ (R09820, EC 1.2.1.91). Catalysed by oxepin-CoA hydrolase / 3-oxo-5,6-dehydrosuberyl-CoA semialdehyde dehydrogenase: CGLAR1_03200.
  (3S)-3-Hydroxyadipyl-CoA <=> 3-Oxoadipyl-CoA. (3S)-3-Hydroxyadipyl-CoA + NAD+ <=> 3-Oxoadipyl-CoA + NADH + H+ (R06941, EC 1.1.1.157). Catalysed by 3-hydroxybutyryl-CoA dehydrogenase: CGLAR1_03190.
  L-Leucine <=> 4-Methyl-2-oxopentanoate. L-Leucine + 2-Oxoglutarate <=> 4-Methyl-2-oxopentanoate + L-Glutamate (R01090, EC 2.6.1.42). Catalysed by branched-chain amino acid aminotransferase: CGLAR1_10325.
  Pyruvate <=> L-Alanine. L-Alanine + 2-Oxoglutarate <=> Pyruvate + L-Glutamate (R00258, EC 2.6.1.2). Catalysed by alanine-synthesizing transaminase: CGLAR1_13675.
  Indoleglycerol phosphate <=> Indole. Indoleglycerol phosphate <=> Indole + D-Glyceraldehyde 3-phosphate (R02340, EC 4.2.1.20). Catalysed by tryptophan synthase alpha chain: CGLAR1_14555; tryptophan synthase beta chain: CGLAR1_14550.
  L-2-Amino-6-oxoheptanedioate <=> meso-2,6-Diaminoheptanedioate. meso-2,6-Diaminoheptanedioate + NADP+ + H2O <=> L-2-Amino-6-oxoheptanedioate + Ammonia + NADPH + H+ (R02755, EC 1.4.1.16). Catalysed by diaminopimelate dehydrogenase: CGLAR1_12505.
  5,10-Methylenetetrahydrofolate <=> 5-Methyltetrahydrofolate. 5-Methyltetrahydrofolate + NAD+ <=> 5,10-Methylenetetrahydrofolate + NADH + H+ (R07168, EC 1.5.1.54). Catalysed by methylenetetrahydrofolate reductase (NADH): CGLAR1_10165.
  2-Oxo-3-hydroxy-4-phosphobutanoate <=> O-Phospho-4-hydroxy-L-threonine. O-Phospho-4-hydroxy-L-threonine + 2-Oxoglutarate <=> 2-Oxo-3-hydroxy-4-phosphobutanoate + L-Glutamate (R05085, EC 2.6.1.52). Catalysed by phosphoserine aminotransferase: CGLAR1_04555.
  Thiamin monophosphate <=> Thiamine. Thiamin monophosphate + H2O <=> Thiamine + Orthophosphate (R02135, EC 3.1.3.1, 3.1.3.100). Catalysed by alkaline phosphatase: CGLAR1_11625; ribosome biogenesis GTPase / thiamine phosphate phosphatase: CGLAR1_04245.
  2-trans,6-trans-Farnesal <=> Farnesoic acid. 2-trans,6-trans-Farnesal + NAD+ + H2O <=> Farnesoic acid + NADH + H+ (R08146, EC 1.2.1.3). Catalysed by aldehyde dehydrogenase (NAD+): CGLAR1_03210, CGLAR1_12810.
  L-Threonine <=> 2-Oxobutanoate. L-Threonine <=> 2-Oxobutanoate + Ammonia (R00996, EC 4.3.1.19). Catalysed by threonine dehydratase: CGLAR1_09960.
  S-Adenosyl-L-homocysteine <=> S-Ribosyl-L-homocysteine. S-Adenosyl-L-homocysteine + H2O <=> S-Ribosyl-L-homocysteine + Adenine (R00194, EC 3.2.2.9). Catalysed by adenosylhomocysteine nucleosidase: CGLAR1_13435.
  Ammonia <=> L-Glutamine. ATP + L-Glutamate + Ammonia <=> ADP + Orthophosphate + L-Glutamine (R00253, EC 6.3.1.2). Catalysed by glutamine synthetase: CGLAR1_10380, CGLAR1_10480.
  (2R)-3-Sulfolactate <=> 3-Sulfopyruvate. (2R)-3-Sulfolactate + NAD+ <=> 3-Sulfopyruvate + NADH + H+ (R07136, EC 1.1.1.37). Catalysed by malate dehydrogenase: CGLAR1_11245.
  D-Glucuronate <=> D-Fructuronate (R01482, EC 5.3.1.12). Catalysed by glucuronate isomerase: CGLAR1_11805.
  3-Oxopropanoate <=> Acetyl-CoA. 3-Oxopropanoate + CoA + NAD+ <=> Acetyl-CoA + CO2 + NADH + H+ (R00705, EC 1.2.1.18, 1.2.1.27). Catalysed by malonate-semialdehyde dehydrogenase (acetylating) / methylmalonate-semialdehyde dehydrogenase: CGLAR1_01095.
  3-Oxopropanoate <=> Acetyl-CoA. 3-Oxopropanoate + CoA + NADP+ <=> Acetyl-CoA + CO2 + NADPH + H+ (R00706, EC 1.2.1.18). Catalysed by malonate-semialdehyde dehydrogenase (acetylating) / methylmalonate-semialdehyde dehydrogenase: CGLAR1_01095.
  O-Phospho-L-homoserine <=> L-Threonine. O-Phospho-L-homoserine + H2O <=> L-Threonine + Orthophosphate (R01466, EC 4.2.3.1). Catalysed by threonine synthase: CGLAR1_10445.
  Ascorbate <=> L-Ascorbate 6-phosphate. Protein N(pi)-phospho-L-histidine + Ascorbate <=> Protein histidine + L-Ascorbate 6-phosphate (R07671, EC 2.7.1.194). Catalysed by ascorbate PTS system EIIA or EIIAB component: CGLAR1_14565.
  D-Galacturonate <=> D-Tagaturonate (R01983, EC 5.3.1.12). Catalysed by glucuronate isomerase: CGLAR1_11805.
  3-Aminopropanal <=> beta-Alanine. 3-Aminopropanal + NAD+ + H2O <=> beta-Alanine + NADH + H+ (R00904, EC 1.2.1.3). Catalysed by aldehyde dehydrogenase (NAD+): CGLAR1_03210, CGLAR1_12810.
  8-Amino-7-(carboxyamino)nonanoate <=> Dethiobiotin. 8-Amino-7-(carboxyamino)nonanoate + ATP <=> Dethiobiotin + ADP + Orthophosphate (R12934, EC 6.3.3.3). Catalysed by dethiobiotin synthetase: CGLAR1_12420.
  L-Glutamate + L-Cysteine <=> gamma-L-Glutamyl-L-cysteine. ATP + L-Glutamate + L-Cysteine <=> ADP + Orthophosphate + gamma-L-Glutamyl-L-cysteine (R00894, EC 6.3.2.2). Catalysed by glutamate---cysteine ligase / carboxylate-amine ligase: CGLAR1_13145.
  UDP-N-acetyl-2-amino-2-deoxy-D-glucuronate <=> UDP-2-acetamido-2-deoxy-alpha-D-ribo-hex-3-uluronate. UDP-N-acetyl-2-amino-2-deoxy-D-glucuronate + NAD+ <=> UDP-2-acetamido-2-deoxy-alpha-D-ribo-hex-3-uluronate + NADH + H+ (R10140, EC 1.1.1.335). Catalysed by UDP-N-acetyl-2-amino-2-deoxyglucuronate dehydrogenase: CGLAR1_12660.
  1D-myo-Inositol 3-phosphate <=> myo-Inositol. 1D-myo-Inositol 3-phosphate + H2O <=> myo-Inositol + Orthophosphate (R01187, EC 3.1.3.25). Catalysed by myo-inositol-1(or 4)-monophosphatase: CGLAR1_08835, CGLAR1_09735.
  N4-Acetylaminobutanal <=> 4-Acetamidobutanoate. N4-Acetylaminobutanal + NAD+ + H2O <=> 4-Acetamidobutanoate + NADH + H+ (R05050, EC 1.2.1.3). Catalysed by aldehyde dehydrogenase (NAD+): CGLAR1_03210, CGLAR1_12810.
  Dihydrolipoylprotein <=> Lipoylprotein. Dihydrolipoylprotein + NAD+ <=> Lipoylprotein + NADH + H+ (R03815, EC 1.8.1.4). Catalysed by dihydrolipoyl dehydrogenase: CGLAR1_02230.
  alpha-D-Galactose <=> alpha-D-Galactose 1-phosphate. ATP + alpha-D-Galactose <=> ADP + alpha-D-Galactose 1-phosphate (R01092, EC 2.7.1.6). Catalysed by galactokinase: CGLAR1_10500.
  1-Acyl-sn-glycerol 3-phosphate <=> Phosphatidate. Phosphatidate + CoA <=> 1-Acyl-sn-glycerol 3-phosphate + Acyl-CoA (R02241, EC 2.3.1.51). Catalysed by 1-acyl-sn-glycerol-3-phosphate acyltransferase: CGLAR1_10230.
  1,2-Diacyl-sn-glycerol <=> Triacylglycerol. Triacylglycerol + CoA <=> 1,2-Diacyl-sn-glycerol + Acyl-CoA (R02251, EC 2.3.1.20). Catalysed by diacylglycerol O-acyltransferase / trehalose O-mycolyltransferase / mycolyltransferase Ag85: CGLAR1_13840.
  2,5-Dioxopentanoate <=> 2-Oxoglutarate. 2,5-Dioxopentanoate + NADP+ + H2O <=> 2-Oxoglutarate + NADPH + H+ (R00264, EC 1.2.1.26, 1.2.1.3). Catalysed by aldehyde dehydrogenase (NAD+): CGLAR1_03210, CGLAR1_12810; 2,5-dioxopentanoate dehydrogenase: CGLAR1_02675.
  (S)-1-Pyrroline-5-carboxylate <=> L-Proline. L-Proline + NAD+ <=> (S)-1-Pyrroline-5-carboxylate + NADH + H+ (R01248, EC 1.5.1.2). Catalysed by pyrroline-5-carboxylate reductase: CGLAR1_02470.
  Phosphatidate <=> CDP-diacylglycerol. CTP + Phosphatidate <=> Diphosphate + CDP-diacylglycerol (R01799, EC 2.7.7.41). Catalysed by phosphatidate cytidylyltransferase: CGLAR1_09395.
  L-Arogenate <=> L-Phenylalanine. L-Arogenate <=> L-Phenylalanine + H2O + CO2 (R00691, EC 4.2.1.51). Catalysed by prephenate dehydratase: CGLAR1_13935.
  Hexadecanoic acid <=> Palmitoyl-CoA. ATP + Hexadecanoic acid + CoA <=> AMP + Palmitoyl-CoA + Diphosphate (R01280, EC 6.2.1.3). Catalysed by long-chain-fatty-acid---CoA ligase: CGLAR1_02415, CGLAR1_10830.
  D-Ribose 5-phosphate <=> 5-Phospho-alpha-D-ribose 1-diphosphate. ATP + D-Ribose 5-phosphate <=> AMP + 5-Phospho-alpha-D-ribose 1-diphosphate (R01049, EC 2.7.6.1). Catalysed by ribose-phosphate pyrophosphokinase: CGLAR1_05125.
  D-Ribose 5-phosphate + D-Glyceraldehyde 3-phosphate + L-Glutamine <=> Pyridoxal phosphate. D-Ribose 5-phosphate + D-Glyceraldehyde 3-phosphate + L-Glutamine <=> Pyridoxal phosphate + L-Glutamate + 3 H2O + Orthophosphate (R10089, EC 4.3.3.6). Catalysed by pyridoxal 5'-phosphate synthase pdxS subunit: CGLAR1_04370; pyridoxal 5'-phosphate synthase pdxT subunit: CGLAR1_04375.
  2-Oxoadipate <=> Glutaryl-CoA. 2-Oxoadipate + CoA + NAD+ <=> Glutaryl-CoA + CO2 + NADH + H+ (R01933, EC 1.2.1.-). Catalysed by dihydrolipoyl dehydrogenase: CGLAR1_02230.
  3-Dehydroshikimate <=> 3,4-Dihydroxybenzoate. 3-Dehydroshikimate <=> 3,4-Dihydroxybenzoate + H2O (R01627, EC 4.2.1.118). Catalysed by 3-dehydroshikimate dehydratase: CGLAR1_02525.
  Malonyl-[acyl-carrier protein] + Hexadecanoyl-[acp] <=> 3-Oxostearoyl-[acp]. Hexadecanoyl-[acp] + Malonyl-[acyl-carrier protein] <=> 3-Oxostearoyl-[acp] + Acyl-carrier protein + CO2 (R07762, EC 2.3.1.-). Catalysed by fatty acid synthase, bacteria type: CGLAR1_04595.
  3-Oxostearoyl-[acp] <=> (3R)-3-Hydroxyoctadecanoyl-[acyl-carrier protein]. 3-Oxostearoyl-[acp] + NADPH + H+ <=> (3R)-3-Hydroxyoctadecanoyl-[acyl-carrier protein] + NADP+ (R07763, EC 1.1.1.100, 2.3.1.-). Catalysed by 3-oxoacyl-[acyl-carrier protein] reductase: fabG; fatty acid synthase, bacteria type: CGLAR1_04595.
  (3R)-3-Hydroxyoctadecanoyl-[acyl-carrier protein] <=> (2E)-Octadecenoyl-[acp]. (3R)-3-Hydroxyoctadecanoyl-[acyl-carrier protein] <=> (2E)-Octadecenoyl-[acp] + H2O (R07764, EC 2.3.1.-). Catalysed by fatty acid synthase, bacteria type: CGLAR1_04595.
  (2E)-Octadecenoyl-[acp] <=> Octadecanoyl-[acyl-carrier protein]. (2E)-Octadecenoyl-[acp] + NADH + H+ <=> Octadecanoyl-[acyl-carrier protein] + NAD+ (R07765, EC 2.3.1.-). Catalysed by fatty acid synthase, bacteria type: CGLAR1_04595.
  Octanoic acid <=> [Lipoyl-carrier protein E2]-N6-octanoyl-L-lysine. ATP + Octanoic acid + Lipoyl-carrier protein E2 <=> [Lipoyl-carrier protein E2]-N6-octanoyl-L-lysine + AMP + Diphosphate (R12429, EC 6.3.1.20). Catalysed by lipoate---protein ligase: CGLAR1_05735.
  Retinol <=> Retinal. Retinol + NAD+ <=> Retinal + NADH + H+ (R02124, EC 1.1.1.1). Catalysed by alcohol dehydrogenase, propanol-preferring: CGLAR1_13450.
  CoA <=> Acyl-carrier protein. CoA + Apo-[acyl-carrier protein] <=> Adenosine 3',5'-bisphosphate + Acyl-carrier protein (R01625, EC 2.7.8.7). Catalysed by holo-[acyl-carrier protein] synthase: CGLAR1_11840; enterobactin synthetase component D / holo-[acyl-carrier protein] synthase: CGLAR1_09190.
  Hexadecanoyl-[acp] <=> Palmitoyl-CoA. Hexadecanoyl-[acp] + CoA <=> Palmitoyl-CoA + Acyl-carrier protein (R10700, EC 2.3.1.-). Catalysed by fatty acid synthase, bacteria type: CGLAR1_04595.
  Acetoacetyl-CoA <=> Acetoacetate. Succinyl-CoA + Acetoacetate <=> Succinate + Acetoacetyl-CoA (R00410, EC 2.8.3.5). Catalysed by 3-oxoacid CoA-transferase subunit A: CGLAR1_06180, CGLAR1_11295; 3-oxoacid CoA-transferase subunit B: CGLAR1_06185, CGLAR1_11290.
  Acetoacetyl-CoA <=> (S)-3-Hydroxybutanoyl-CoA. (S)-3-Hydroxybutanoyl-CoA + NADP+ <=> Acetoacetyl-CoA + NADPH + H+ (R01976, EC 1.1.1.157). Catalysed by 3-hydroxybutyryl-CoA dehydrogenase: CGLAR1_03190.
  3-Oxopropanoate <=> beta-Alanine. beta-Alanine + 2-Oxoglutarate <=> 3-Oxopropanoate + L-Glutamate (R00908, EC 2.6.1.19, 2.6.1.55). Catalysed by 4-aminobutyrate aminotransferase / (S)-3-amino-2-methylpropionate transaminase / 5-aminovalerate transaminase: CGLAR1_02830; taurine---2-oxoglutarate transaminase: CGLAR1_11545.
  Propanoyl-CoA <=> Propanoyl phosphate. Propanoyl-CoA + Orthophosphate <=> Propanoyl phosphate + CoA (R00921, EC 2.3.1.8). Catalysed by phosphate acetyltransferase: CGLAR1_13230.
  2-Chloro-3-oxoadipate <=> 2,5-Dichloro-4-oxohex-2-enedioate. 2,5-Dichloro-4-oxohex-2-enedioate + 2 NADH + 2 H+ <=> 2-Chloro-3-oxoadipate + Hydrochloric acid + 2 NAD+ (R06848, EC 1.3.1.32). Catalysed by maleylacetate reductase: CGLAR1_14660.
  Fumarate <=> L-Aspartate. L-Aspartate <=> Fumarate + Ammonia (R00490, EC 4.3.1.1). Catalysed by aspartate ammonia-lyase: aspA (CGLAR1_07920).
  L-Glutamate <=> L-Glutamine. L-Glutamine + H2O <=> L-Glutamate + Ammonia (R00256, EC 3.5.1.2, 6.3.5.5). Catalysed by glutaminase: CGLAR1_11790; carbamoyl-phosphate synthase large subunit: carB; carbamoyl-phosphate synthase small subunit: CGLAR1_08420; phosphoribosylformylglycinamidine synthase subunit PurQ / glutaminase: CGLAR1_12320.
  L-Glutamate <=> D-Glutamate (R00260, EC 5.1.1.3). Catalysed by glutamate racemase: CGLAR1_11915.
  2-Oxoglutarate <=> L-Glutamate. 2 L-Glutamate + NADP+ <=> L-Glutamine + 2-Oxoglutarate + NADPH + H+ (R00114, EC 1.4.1.13). Catalysed by glutamate synthase (NADPH) small chain: gltD.
  L-Glutamate <=> (S)-1-Pyrroline-5-carboxylate. (S)-1-Pyrroline-5-carboxylate + NAD+ + 2 H2O <=> L-Glutamate + NADH + H+ (R00707, EC 1.2.1.88). Catalysed by RHH-type transcriptional regulator, proline utilization regulon repressor / proline dehydrogenase / delta 1-pyrroline-5-carboxylate dehydrogenase: CGLAR1_00790.
  L-erythro-4-Hydroxyglutamate <=> L-1-Pyrroline-3-hydroxy-5-carboxylate. L-1-Pyrroline-3-hydroxy-5-carboxylate + NAD+ + 2 H2O <=> L-erythro-4-Hydroxyglutamate + NADH + H+ (R04444, EC 1.2.1.88). Catalysed by RHH-type transcriptional regulator, proline utilization regulon repressor / proline dehydrogenase / delta 1-pyrroline-5-carboxylate dehydrogenase: CGLAR1_00790.
  L-erythro-4-Hydroxyglutamate <=> L-1-Pyrroline-3-hydroxy-5-carboxylate. L-1-Pyrroline-3-hydroxy-5-carboxylate + NADP+ + 2 H2O <=> L-erythro-4-Hydroxyglutamate + NADPH + H+ (R04445, EC 1.2.1.88). Catalysed by RHH-type transcriptional regulator, proline utilization regulon repressor / proline dehydrogenase / delta 1-pyrroline-5-carboxylate dehydrogenase: CGLAR1_00790.
  L-erythro-4-Hydroxyglutamate <=> L-4-Hydroxyglutamate semialdehyde. L-erythro-4-Hydroxyglutamate + NADH + H+ <=> L-4-Hydroxyglutamate semialdehyde + NAD+ + H2O (R05051, EC 1.2.1.88). Catalysed by RHH-type transcriptional regulator, proline utilization regulon repressor / proline dehydrogenase / delta 1-pyrroline-5-carboxylate dehydrogenase: CGLAR1_00790.
  Pyridoxine <=> Pyridoxine phosphate. ATP + Pyridoxine <=> ADP + Pyridoxine phosphate (R01909, EC 2.7.1.35). Catalysed by pyridoxine kinase: CGLAR1_04980, CGLAR1_14750.
  Hydroxypyruvate <=> 2-Hydroxy-3-oxopropanoate (R01394, EC 5.3.1.22). Catalysed by hydroxypyruvate isomerase: CGLAR1_09865.
  Pyruvate <=> (S)-Lactate. (S)-Lactate + 2 Ferricytochrome c <=> Pyruvate + 2 Ferrocytochrome c + 2 H+ (R00196, EC 1.1.2.3). Catalysed by L-lactate dehydrogenase (cytochrome): CGLAR1_14035.
  Acetaldehyde <=> Acetate. Acetaldehyde + NAD+ + H2O <=> Acetate + NADH + H+ (R00710, EC 1.2.1.3). Catalysed by aldehyde dehydrogenase (NAD+): CGLAR1_03210, CGLAR1_12810.
  Acetaldehyde <=> Acetate. Acetaldehyde + NADP+ + H2O <=> Acetate + NADPH + H+ (R00711, EC 1.2.1.-). Catalysed by aldehyde dehydrogenase: CGLAR1_13405.
  Acetyl phosphate <=> Acetate. Acetyl phosphate + H2O <=> Acetate + Orthophosphate (R00317, EC 3.6.1.7). Catalysed by acylphosphatase: CGLAR1_09600.
  Pyruvate <=> Acetyl-CoA. Pyruvate + CoA + NAD+ <=> Acetyl-CoA + CO2 + NADH + H+ (R00209, EC 1.2.1.104). Catalysed by pyruvate dehydrogenase E1 component: CGLAR1_10555; dihydrolipoyl dehydrogenase: CGLAR1_02230; pyruvate dehydrogenase E2 component (dihydrolipoyllysine-residue acetyltransferase): CGLAR1_10340.
